A KEGG organism pathway
Organism: Methanohalophilus portucalensis (Prokaryotes > Archaea > Methanobacteriota > Methanohalophilus)
Projected from a reference pathway through KEGG orthologs, so not all of it need apply to this organism.

## Reaction sequence 1
(1) 2-Oxoglutarate + Acetyl-CoA => (R)-2-Hydroxybutane-1,2,4-tricarboxylate. Acetyl-CoA + H2O + 2-Oxoglutarate <=> (R)-2-Hydroxybutane-1,2,4-tricarboxylate + CoA (R00271, EC 2.3.3.14). Catalysed by methanogen homocitrate synthase: aksA (BKM01_03970).
(2) (R)-2-Hydroxybutane-1,2,4-tricarboxylate => (Z)-But-1-ene-1,2,4-tricarboxylate. (R)-2-Hydroxybutane-1,2,4-tricarboxylate <=> (Z)-But-1-ene-1,2,4-tricarboxylate + H2O (R03444, EC 4.2.1.114). Catalysed by methanogen homoaconitase large subunit: BKM01_07045; methanogen homoaconitase small subunit: BKM01_05485.
(3) (Z)-But-1-ene-1,2,4-tricarboxylate => Homoisocitrate. Homoisocitrate <=> (Z)-But-1-ene-1,2,4-tricarboxylate + H2O (R04371, EC 4.2.1.114). Catalysed by methanogen homoaconitase large subunit: BKM01_07045; methanogen homoaconitase small subunit: BKM01_05485.
- Alternative to steps 2-3: (R)-2-Hydroxybutane-1,2,4-tricarboxylate <=> Homoisocitrate (R09720, EC 4.2.1.114). Catalysed by methanogen homoaconitase large subunit: BKM01_07045; methanogen homoaconitase small subunit: BKM01_05485.
(4) Homoisocitrate => 2-Oxoadipate. Homoisocitrate + NAD+ <=> 2-Oxoadipate + CO2 + NADH + H+ (R01934, EC 1.1.1.87). Catalysed by methanogen homoisocitrate dehydrogenase: BKM01_05495.
(5) 2-Oxoadipate + Acetyl-CoA => (R)-(Homo)2-citrate. 2-Oxoadipate + Acetyl-CoA + H2O <=> (R)-(Homo)2-citrate + CoA (R08331, EC 2.3.3.-). Catalysed by methanogen homocitrate synthase: aksA.
(6) (R)-(Homo)2-citrate => cis-(Homo)2-aconitate. (R)-(Homo)2-citrate <=> cis-(Homo)2-aconitate + H2O (R10392, EC 4.2.1.114). Catalysed by methanogen homoaconitase large subunit: BKM01_07045; methanogen homoaconitase small subunit: BKM01_05485.
(7) cis-(Homo)2-aconitate => (-)-threo-Iso(homo)2-citrate. cis-(Homo)2-aconitate + H2O <=> (-)-threo-Iso(homo)2-citrate (R10393, EC 4.2.1.114). Catalysed by methanogen homoaconitase large subunit: BKM01_07045; methanogen homoaconitase small subunit: BKM01_05485.
- Alternative to steps 6-7: (R)-(Homo)2-citrate <=> (-)-threo-Iso(homo)2-citrate (R10391, EC 4.2.1.114). Catalysed by methanogen homoaconitase large subunit: BKM01_07045; methanogen homoaconitase small subunit: BKM01_05485.
(8) (-)-threo-Iso(homo)2-citrate => 2-Oxopimelate. (-)-threo-Iso(homo)2-citrate + NAD+ <=> 2-Oxopimelate + CO2 + NADH + H+ (R08214, EC 1.1.1.-). Catalysed by methanogen homoisocitrate dehydrogenase: BKM01_05495.
(9) 2-Oxopimelate + Acetyl-CoA => (R)-(Homo)3-citrate. 2-Oxopimelate + Acetyl-CoA + H2O <=> (R)-(Homo)3-citrate + CoA (R08332, EC 2.3.3.-). Catalysed by methanogen homocitrate synthase: aksA.
(10) (R)-(Homo)3-citrate => cis-(Homo)3-aconitate. (R)-(Homo)3-citrate <=> cis-(Homo)3-aconitate + H2O (R10395, EC 4.2.1.114). Catalysed by methanogen homoaconitase large subunit: BKM01_07045; methanogen homoaconitase small subunit: BKM01_05485.
(11) cis-(Homo)3-aconitate => (-)-threo-Iso(homo)3-citrate. cis-(Homo)3-aconitate + H2O <=> (-)-threo-Iso(homo)3-citrate (R10396, EC 4.2.1.114). Catalysed by methanogen homoaconitase large subunit: BKM01_07045; methanogen homoaconitase small subunit: BKM01_05485.
- Alternative to steps 10-11: (R)-(Homo)3-citrate <=> (-)-threo-Iso(homo)3-citrate (R10394, EC 4.2.1.114). Catalysed by methanogen homoaconitase large subunit: BKM01_07045; methanogen homoaconitase small subunit: BKM01_05485.
(12) (-)-threo-Iso(homo)3-citrate => 2-Oxosuberate. (-)-threo-Iso(homo)3-citrate + NAD+ <=> 2-Oxosuberate + CO2 + NADH + H+ (R08215, EC 1.1.1.-). Catalysed by methanogen homoisocitrate dehydrogenase: BKM01_05495.

## Reaction sequence 2
(1) Pyruvate => (S)-2-Acetolactate. (S)-2-Acetolactate + CO2 <=> 2 Pyruvate (R00226, EC 2.2.1.6). Catalysed by acetolactate synthase I/II/III large subunit: BKM01_08720, BKM01_09240; acetolactate synthase I/III small subunit: BKM01_09245.
(2) (S)-2-Acetolactate <=> 3-Hydroxy-3-methyl-2-oxobutanoic acid (R05071, EC 1.1.1.86). Catalysed by ketol-acid reductoisomerase: BKM01_09250.
(3) 3-Hydroxy-3-methyl-2-oxobutanoic acid => (R)-2,3-Dihydroxy-3-methylbutanoate. (R)-2,3-Dihydroxy-3-methylbutanoate + NADP+ <=> 3-Hydroxy-3-methyl-2-oxobutanoic acid + NADPH + H+ (R04440, EC 1.1.1.86). Catalysed by ketol-acid reductoisomerase: BKM01_09250.
- Alternative to steps 2-3: (S)-2-Acetolactate => (R)-2,3-Dihydroxy-3-methylbutanoate. (R)-2,3-Dihydroxy-3-methylbutanoate + NADP+ <=> (S)-2-Acetolactate + NADPH + H+ (R04439, EC 1.1.1.86). Catalysed by ketol-acid reductoisomerase: BKM01_09250.
(4) (R)-2,3-Dihydroxy-3-methylbutanoate => 3-Methyl-2-oxobutanoic acid. (R)-2,3-Dihydroxy-3-methylbutanoate <=> 3-Methyl-2-oxobutanoic acid + H2O (R04441, EC 4.2.1.9). Catalysed by dihydroxy-acid dehydratase: BKM01_06975.
(5) 3-Methyl-2-oxobutanoic acid <=> L-Valine. L-Valine + 2-Oxoglutarate <=> 3-Methyl-2-oxobutanoic acid + L-Glutamate (R01214, EC 2.6.1.42). Catalysed by branched-chain amino acid aminotransferase: BKM01_00560.
(6) New starting compound: 2-Oxobutanoate => (S)-2-Aceto-2-hydroxybutanoate. Pyruvate + 2-Oxobutanoate <=> (S)-2-Aceto-2-hydroxybutanoate + CO2 (R08648, EC 2.2.1.6). Catalysed by acetolactate synthase I/II/III large subunit: BKM01_08720, BKM01_09240; acetolactate synthase I/III small subunit: BKM01_09245.
(7) (S)-2-Aceto-2-hydroxybutanoate <=> (R)-3-Hydroxy-3-methyl-2-oxopentanoate (R05069, EC 1.1.1.86). Catalysed by ketol-acid reductoisomerase: BKM01_09250.
(8) (R)-3-Hydroxy-3-methyl-2-oxopentanoate => (R)-2,3-Dihydroxy-3-methylpentanoate. (R)-2,3-Dihydroxy-3-methylpentanoate + NADP+ <=> (R)-3-Hydroxy-3-methyl-2-oxopentanoate + NADPH + H+ (R05068, EC 1.1.1.86). Catalysed by ketol-acid reductoisomerase: BKM01_09250.
(9) (R)-2,3-Dihydroxy-3-methylpentanoate => (S)-3-Methyl-2-oxopentanoic acid. (R)-2,3-Dihydroxy-3-methylpentanoate <=> (S)-3-Methyl-2-oxopentanoic acid + H2O (R05070, EC 4.2.1.9). Catalysed by dihydroxy-acid dehydratase: BKM01_06975.
(10) (S)-3-Methyl-2-oxopentanoic acid <=> L-Isoleucine. L-Isoleucine + 2-Oxoglutarate <=> (S)-3-Methyl-2-oxopentanoic acid + L-Glutamate (R02199, EC 2.6.1.42). Catalysed by branched-chain amino acid aminotransferase: BKM01_00560.

## Reaction sequence 3
(1) L-Glutamate => N-Acetyl-L-glutamate. Acetyl-CoA + L-Glutamate <=> CoA + N-Acetyl-L-glutamate (R00259, EC 2.3.1.1). Catalysed by amino-acid N-acetyltransferase: BKM01_01095, BKM01_03630; glutamate N-acetyltransferase / amino-acid N-acetyltransferase: BKM01_01565.
(2) N-Acetyl-L-glutamate => N-Acetyl-L-glutamate 5-phosphate. ATP + N-Acetyl-L-glutamate <=> ADP + N-Acetyl-L-glutamate 5-phosphate (R02649, EC 2.7.2.8). Catalysed by acetylglutamate kinase: BKM01_03655.
(3) N-Acetyl-L-glutamate 5-phosphate => N-Acetyl-L-glutamate 5-semialdehyde. N-Acetyl-L-glutamate 5-semialdehyde + Orthophosphate + NADP+ <=> N-Acetyl-L-glutamate 5-phosphate + NADPH + H+ (R03443, EC 1.2.1.38). Catalysed by N-acetyl-gamma-glutamyl-phosphate reductase: BKM01_01555.
(4) N-Acetyl-L-glutamate 5-semialdehyde => N-Acetylornithine. N-Acetylornithine + 2-Oxoglutarate <=> N-Acetyl-L-glutamate 5-semialdehyde + L-Glutamate (R02283, EC 2.6.1.11). Catalysed by acetylornithine/N-succinyldiaminopimelate aminotransferase: BKM01_07205.
(5) N-Acetylornithine => L-Ornithine. N-Acetylornithine + L-Glutamate <=> L-Ornithine + N-Acetyl-L-glutamate (R02282, EC 2.3.1.35). Catalysed by glutamate N-acetyltransferase / amino-acid N-acetyltransferase: BKM01_01565.

## Reaction sequence 4
(1) Oxaloacetate + Acetyl-CoA => Citrate. Citrate + CoA <=> Acetyl-CoA + H2O + Oxaloacetate (R00351, EC 2.3.3.1, 2.3.3.3). Catalysed by citrate synthase: BKM01_07380; citrate (Re)-synthase: BKM01_07900.
(2) Citrate => Isocitrate. Citrate <=> cis-Aconitate + H2O (R01325, EC 4.2.1.3). Catalysed by aconitate hydratase: BKM01_07375. Then: Isocitrate <=> cis-Aconitate + H2O (R01900, EC 4.2.1.3). Catalysed by aconitate hydratase: BKM01_07375. Alternatively: Citrate <=> Isocitrate (R01324, EC 4.2.1.3). Catalysed by aconitate hydratase: BKM01_07375.
(3) Isocitrate => 2-Oxoglutarate. Isocitrate + NAD+ <=> 2-Oxoglutarate + CO2 + NADH + H+ (R00709, EC 1.1.1.41). Catalysed by isocitrate dehydrogenase (NAD+): BKM01_07905.

## Reaction sequence 5
(1) Pyruvate => (R)-2-Methylmalate. Acetyl-CoA + Pyruvate + H2O <=> (R)-2-Methylmalate + CoA (R07399, EC 2.3.3.21). Catalysed by (R)-citramalate synthase: BKM01_09235.
(2) (R)-2-Methylmalate => 2-Methylmaleate. (R)-2-Methylmalate <=> 2-Methylmaleate + H2O (R03896, EC 4.2.1.35). Catalysed by 3-isopropylmalate/(R)-2-methylmalate dehydratase large subunit: BKM01_00375; 3-isopropylmalate/(R)-2-methylmalate dehydratase small subunit: BKM01_10025.
(3) 2-Methylmaleate => D-erythro-3-Methylmalate. 2-Methylmaleate + H2O <=> D-erythro-3-Methylmalate (R03898, EC 4.2.1.35). Catalysed by 3-isopropylmalate/(R)-2-methylmalate dehydratase large subunit: BKM01_00375; 3-isopropylmalate/(R)-2-methylmalate dehydratase small subunit: BKM01_10025.
(4) D-erythro-3-Methylmalate => 2-Oxobutanoate. 2-Oxobutanoate + CO2 + NADH + H+ <=> D-erythro-3-Methylmalate + NAD+ (R00994, EC 1.1.1.85). Catalysed by 3-isopropylmalate dehydrogenase: BKM01_10030.

## Reaction sequence 6
(1) 3-Methyl-2-oxobutanoic acid + Acetyl-CoA => alpha-Isopropylmalate. alpha-Isopropylmalate + CoA <=> Acetyl-CoA + 3-Methyl-2-oxobutanoic acid + H2O (R01213, EC 2.3.3.13). Catalysed by 2-isopropylmalate synthase: BKM01_09970.
(2) alpha-Isopropylmalate => (2R,3S)-3-Isopropylmalate. alpha-Isopropylmalate <=> 2-Isopropylmaleate + H2O (R03968, EC 4.2.1.33). Catalysed by 3-isopropylmalate/(R)-2-methylmalate dehydratase large subunit: BKM01_00375; 3-isopropylmalate/(R)-2-methylmalate dehydratase small subunit: BKM01_10025. Then: (2R,3S)-3-Isopropylmalate <=> 2-Isopropylmaleate + H2O (R04001, EC 4.2.1.33). Catalysed by 3-isopropylmalate/(R)-2-methylmalate dehydratase large subunit: BKM01_00375; 3-isopropylmalate/(R)-2-methylmalate dehydratase small subunit: BKM01_10025.
(3) (2R,3S)-3-Isopropylmalate => 4-Methyl-2-oxopentanoate. (2R,3S)-3-Isopropylmalate + NAD+ <=> (2S)-2-Isopropyl-3-oxosuccinate + NADH + H+ (R04426, EC 1.1.1.85). Catalysed by 3-isopropylmalate dehydrogenase: BKM01_10030. Then: 4-Methyl-2-oxopentanoate + CO2 <=> (2S)-2-Isopropyl-3-oxosuccinate (R01652). Non-enzymatic.

## Further reactions
- L-Aspartate => 4-Phospho-L-aspartate. ATP + L-Aspartate <=> ADP + 4-Phospho-L-aspartate (R00480, EC 2.7.2.4). Catalysed by aspartate kinase: BKM01_05945.
- 4-Phospho-L-aspartate => L-Aspartate 4-semialdehyde. L-Aspartate 4-semialdehyde + Orthophosphate + NADP+ <=> 4-Phospho-L-aspartate + NADPH + H+ (R02291, EC 1.2.1.11). Catalysed by aspartate-semialdehyde dehydrogenase: BKM01_03915.
- Links 2-Oxoglutarate + L-Phenylalanine and L-Glutamate + Phenylpyruvate. L-Phenylalanine + 2-Oxoglutarate <=> Phenylpyruvate + L-Glutamate (R00694, EC 2.6.1.1). Catalysed by aspartate aminotransferase: BKM01_00400, BKM01_04085.
- Links 2-Oxoglutarate + L-Tyrosine and L-Glutamate + 3-(4-Hydroxyphenyl)pyruvate. L-Tyrosine + 2-Oxoglutarate <=> 3-(4-Hydroxyphenyl)pyruvate + L-Glutamate (R00734, EC 2.6.1.1). Catalysed by aspartate aminotransferase: BKM01_00400, BKM01_04085.
- 2-Oxoglutarate => Succinyl-CoA. 2 Reduced ferredoxin + Succinyl-CoA + CO2 + 2 H+ <=> 2 Oxidized ferredoxin + 2-Oxoglutarate + CoA (R01197, EC 1.2.7.11, 1.2.7.3). Catalysed by 2-oxoglutarate/2-oxoacid ferredoxin oxidoreductase subunit alpha: BKM01_07715; 2-oxoglutarate/2-oxoacid ferredoxin oxidoreductase subunit beta: BKM01_07720.
- Homoisocitrate => Oxaloglutarate. Homoisocitrate + NAD+ <=> Oxaloglutarate + NADH + H+ (R04862, EC 1.1.1.87). Catalysed by methanogen homoisocitrate dehydrogenase: BKM01_05495.
- Oxaloglutarate => 2-Oxoadipate. Oxaloglutarate <=> 2-Oxoadipate + CO2 (R01936, EC 1.1.1.87). Catalysed by methanogen homoisocitrate dehydrogenase: BKM01_05495.
- Pyruvate => Acetyl-CoA. 2 Reduced ferredoxin + Acetyl-CoA + CO2 + 2 H+ <=> 2 Oxidized ferredoxin + Pyruvate + CoA (R01196, EC 1.2.7.1, 1.2.7.11). Catalysed by pyruvate ferredoxin oxidoreductase alpha subunit: porA (BKM01_06715); pyruvate ferredoxin oxidoreductase beta subunit: BKM01_06720; pyruvate ferredoxin oxidoreductase delta subunit: BKM01_06710; pyruvate ferredoxin oxidoreductase gamma subunit: BKM01_06705; 2-oxoglutarate/2-oxoacid ferredoxin oxidoreductase subunit alpha: BKM01_07715; 2-oxoglutarate/2-oxoacid ferredoxin oxidoreductase subunit beta: BKM01_07720.
- (S)-2-Acetolactate => (R)-Acetoin. (S)-2-Acetolactate <=> (R)-Acetoin + CO2 (R02948, EC 4.1.1.5). Catalysed by acetolactate decarboxylase: BKM01_02970.
- 3-Methyl-2-oxobutanoic acid => 2-Methylpropanoyl-CoA. 3-Methyl-2-oxobutanoic acid + CoA + 2 Oxidized ferredoxin <=> 2-Methylpropanoyl-CoA + CO2 + 2 Reduced ferredoxin + H+ (R07160, EC 1.2.7.7). Catalysed by 2-oxoisovalerate ferredoxin oxidoreductase alpha subunit: BKM01_04765; 2-oxoisovalerate ferredoxin oxidoreductase beta subunit: BKM01_04760; 2-oxoisovalerate ferredoxin oxidoreductase delta subunit: BKM01_04770.
- 2-Oxobutanoate => Propanoyl-CoA. 2 Oxidized ferredoxin + 2-Oxobutanoate + CoA <=> 2 Reduced ferredoxin + Propanoyl-CoA + CO2 + 2 H+ (R01199, EC 1.2.7.1). Catalysed by pyruvate ferredoxin oxidoreductase alpha subunit: porA; pyruvate ferredoxin oxidoreductase beta subunit: BKM01_06720; pyruvate ferredoxin oxidoreductase delta subunit: BKM01_06710; pyruvate ferredoxin oxidoreductase gamma subunit: BKM01_06705.
- 2-Oxobutanoate <=> (S)-2-Aminobutanoate. (S)-2-Aminobutanoate + 2-Oxoglutarate <=> 2-Oxobutanoate + L-Glutamate (R10991, EC 2.6.1.42). Catalysed by branched-chain amino acid aminotransferase: BKM01_00560.
- (S)-3-Methyl-2-oxopentanoic acid => (S)-2-Methylbutanoyl-CoA. (S)-3-Methyl-2-oxopentanoic acid + CoA + 2 Oxidized ferredoxin <=> (S)-2-Methylbutanoyl-CoA + CO2 + 2 Reduced ferredoxin + H+ (R08567, EC 1.2.7.7). Catalysed by 2-oxoisovalerate ferredoxin oxidoreductase alpha subunit: BKM01_04765; 2-oxoisovalerate ferredoxin oxidoreductase beta subunit: BKM01_04760; 2-oxoisovalerate ferredoxin oxidoreductase delta subunit: BKM01_04770.
- Oxaloacetate <=> L-Aspartate. L-Aspartate + 2-Oxoglutarate <=> Oxaloacetate + L-Glutamate (R00355, EC 2.6.1.1). Catalysed by aspartate aminotransferase: BKM01_00400, BKM01_04085.
- alpha-Isopropylmalate => (2R,3S)-3-Isopropylmalate. (2R,3S)-3-Isopropylmalate <=> alpha-Isopropylmalate (R10170, EC 4.2.1.33). Catalysed by 3-isopropylmalate/(R)-2-methylmalate dehydratase large subunit: BKM01_00375; 3-isopropylmalate/(R)-2-methylmalate dehydratase small subunit: BKM01_10025.
- (2R,3S)-3-Isopropylmalate => 4-Methyl-2-oxopentanoate. (2R,3S)-3-Isopropylmalate + NAD+ <=> 4-Methyl-2-oxopentanoate + CO2 + NADH + H+ (R10052, EC 1.1.1.85). Catalysed by 3-isopropylmalate dehydrogenase: BKM01_10030.
- 4-Methyl-2-oxopentanoate <=> L-Leucine. L-Leucine + 2-Oxoglutarate <=> 4-Methyl-2-oxopentanoate + L-Glutamate (R01090, EC 2.6.1.42). Catalysed by branched-chain amino acid aminotransferase: BKM01_00560.
- 4-Methyl-2-oxopentanoate => 3-Methylbutanoyl-CoA. 4-Methyl-2-oxopentanoate + CoA + 2 Oxidized ferredoxin <=> 3-Methylbutanoyl-CoA + CO2 + 2 Reduced ferredoxin + H+ (R08566, EC 1.2.7.7). Catalysed by 2-oxoisovalerate ferredoxin oxidoreductase alpha subunit: BKM01_04765; 2-oxoisovalerate ferredoxin oxidoreductase beta subunit: BKM01_04760; 2-oxoisovalerate ferredoxin oxidoreductase delta subunit: BKM01_04770.
- 2-(2'-Methylthio)ethylmalic acid <=> 3-(2'-Methylthio)ethylmalic acid (R08620, EC 4.2.1.170). Catalysed by 3-isopropylmalate/(R)-2-methylmalate dehydratase large subunit: BKM01_00375.
- Links 2-Oxo-5-methylthiopentanoic acid and Homomethionine. 2-Oxo-5-methylthiopentanoic acid + L-Amino acid <=> Homomethionine + 2-Oxo acid (R08622, EC 2.6.1.-). Catalysed by branched-chain amino acid aminotransferase: BKM01_00560.
- 2-(3'-Methylthio)propylmalic acid <=> 3-(3'-Methylthio)propylmalic acid (R08624, EC 4.2.1.170). Catalysed by 3-isopropylmalate/(R)-2-methylmalate dehydratase large subunit: BKM01_00375.
- Links 2-Oxo-6-methylthiohexanoic acid and Dihomomethionine. 2-Oxo-6-methylthiohexanoic acid + L-Amino acid <=> Dihomomethionine + 2-Oxo acid (R08626, EC 2.6.1.-). Catalysed by branched-chain amino acid aminotransferase: BKM01_00560.
- 2-(4'-Methylthio)butylmalic acid <=> 3-(4'-Methylthio)butylmalic acid (R08628, EC 4.2.1.170). Catalysed by 3-isopropylmalate/(R)-2-methylmalate dehydratase large subunit: BKM01_00375.
- 2-(5'-Methylthio)pentylmalic acid <=> 3-(5'-Methylthio)pentylmalic acid (R08634, EC 4.2.1.170). Catalysed by 3-isopropylmalate/(R)-2-methylmalate dehydratase large subunit: BKM01_00375.
- 2-(6'-Methylthio)hexylmalic acid <=> 3-(6'-Methylthio)hexylmalic acid (R08641, EC 4.2.1.170). Catalysed by 3-isopropylmalate/(R)-2-methylmalate dehydratase large subunit: BKM01_00375.
- 2-(7'-Methylthio)heptylmalic acid <=> 3-(7'-Methylthio)heptylmalic acid (R08645, EC 4.2.1.170). Catalysed by 3-isopropylmalate/(R)-2-methylmalate dehydratase large subunit: BKM01_00375.

The pathway described above: 2-Oxocarboxylic acid metabolism - Methanohalophilus portucalensis
KEGG pathway mpot01210
Class: Pathway map

2-Oxocarboxylic acids, also called 2-oxo acids and alpha-keto acids, are the most elementary set of metabolites that includes pyruvate (2-oxopropanoate), 2-oxobutanoate, oxaloacetate (2-oxosuccinate) and 2-oxoglutarate. This diagram illustrates the architecture of chain extension and modification reaction modules for 2-oxocarboxylic acids. The chain extension module RM001 is a tricarboxylic pathway where acetyl-CoA derived carbon is used to extend the chain length by one. The chain modification modules RM002 (including RM032) and RM033, together with a reductive amination step (RC00006 or RC00036), generate basic and branched-chain amino acids, respectively. The modification module RM030 is used in the biosynthesis of glucosinolates, a class of plant secondary metabolites, for conversion to oxime followed by addition of thio-glucose moiety. Furthermore, the chain extension from 2-oxoadipate to 2-oxosuberate is followed by coenzyme B biosynthesis in methonogenic archaea.

## Modules complete in this genome
- Valine/isoleucine biosynthesis, pyruvate => valine / 2-oxobutanoate => isoleucine (M00019)
- Ornithine biosynthesis, glutamate => ornithine (M00028)
- Citrate cycle, first carbon oxidation, oxaloacetate => 2-oxoglutarate (M00010)
- Isoleucine biosynthesis, pyruvate => 2-oxobutanoate (M00535)
- 2-Oxocarboxylic acid chain extension, 2-oxoglutarate => 2-oxoadipate => 2-oxopimelate => 2-oxosuberate (M00608)
- Leucine biosynthesis, 2-oxoisovalerate => 2-oxoisocaproate (M00432)
- Pyruvate oxidation, pyruvate => acetyl-CoA (M00307)
